Phosphatidylethanolamine Biosynthesis PE(15:0/18:1(9Z)-O(12,13)) (SMP0127125, PW128744)

Organism: Homo sapiens
Category: Metabolite Pathway / Metabolic

Description
Phosphatidylethanolamines (PE) are a class of phospholipids that incorporate a phosphoric acid headgroup into a diacylglycerol backbone. They are the second most abundant phospholipid in eukaryotic cell membranes, and contrary to phosphatidylcholine, it is concentrated with phosphatidylserine in the cell membrane's inner leaflet. In Homo sapiens, there exist two phosphatidylethanolamine biosynthesis pathways. In the visualization, all enzymes that are dark green in colour are membrane-localized. The first pathway synthesizes phosphatidylethanolamine from ethanolamine via the Kennedy pathway. First, the cytosol-localized enzyme choline/ethanolamine kinase catalyzes the conversion of choline into phosphocholine. Second, choline-phosphate cytidylyltransferase, localized to the endoplasmic reticulum membrane, catalyzes the conversion of phosphocholine to CDP-choline. Last, choline/ethanolaminephosphotransferase catalyzes phosphatidylcholine biosynthesis from CDP-choline. It requires either magnesium or manganese ions as cofactors. Phosphatidylethanolamine is also synthesized from phosphatidylserine at the mitochondrial inner membrane by phosphatidylserine decarboxylase. Phosphatidylserine, itself, is synthesized using a base-exchange reaction with phosphatidylcholine. This reaction is catalyzed by phosphatidylserine synthase which is located in the endoplasmic reticulum membrane.

Proteins
Choline/ethanolamine kinase (CHKB, Q9Y259); Ethanolamine-phosphate cytidylyltransferase (PCYT2, Q99447); PhosphatidylSerine SYnthase; Choline/EthanolaminePhosphoTransferase

Genes in the diagram
CHKA, PTDSS1, PISD, CEPT1

Metabolites
Adenosine diphosphate; Adenosine triphosphate; Carbon dioxide; CDP-ethanolamine; Choline; Cytidine monophosphate; Cytidine triphosphate; Ethanolamine; Hydrogen Ion; L-Serine; O-Phosphoethanolamine; Phosphatidylcholine; Pyrophosphate

Reactions among these elements
1. Ethanolamine + Adenosine triphosphate => O-Phosphoethanolamine + Adenosine diphosphate + Hydrogen Ion; catalysed by Choline/ethanolamine kinase (CHKA)
2. Cytidine triphosphate + O-Phosphoethanolamine => Pyrophosphate + CDP-ethanolamine; catalysed by Ethanolamine-phosphate cytidylyltransferase (PCYT2)

References
PMID 22791820, PMID 10893425, PMID 19915674, PMID 1618328, PMID 16554811, PMID 15489334, PMID 9083101, PMID 14702039